ethanolamine utilization in an organism or community that the file does not name
Subsystem of output_orthofinder_from_CFT073 (PaulineGHG/aucomana), a genome-scale metabolic model of an organism or community that the file does not name. It holds 4 reactions and 8 genes.

1. Acetate kinase
   ATP + acetate <=> ADP + acetyl phosphate  (cytosol)
   Genes: (UTI89_C3550) or (UTI89_C2579)

2. Phosphate acetyltransferase
   phosphate + acetyl-CoA <=> acetyl phosphate + CoA  (cytosol)
   Genes: UTI89_C2581

3. Alcohol dehydrogenase, propanol-preferring
   ethanol + NAD+ <=> acetaldehyde + NADH + H+  (cytosol)
   Genes: (UTI89_C0376) or (UTI89_C4131) or (UTI89_C1696)

4. Ethanolamine ammonia-lyase
   ethanolamine => acetaldehyde + ammonium  (cytosol)
   Genes: (UTI89_C2773) or (UTI89_C2774)